Zea_mays_SEED_model (dengxiao01/model_contorl): Cutin, suberine and wax biosynthesis
Organism: Zea mays
6 reactions and 2 genes.
The model file names no subsystems; reactions are grouped by the subsystem or pathway that their identifiers have in BiGG, VMH, KEGG or MetaCyc, so a group may be only a fragment of its pathway.

reaction | equation | compartment | EC | gene rule | PMID
Hexadecanoic acid:fatty acid omega-hydroxylase | NADPH + O2 + H+ + Palmitate -> H2O + NADP + 16-Hydroxypalmitate | cytosol_0 | 1.14.-.-, 1.14.13.- | LOC100501810 [GRMZM2G062151_T01] or LOC100192011 [GRMZM2G020500_T01] | -
Hexadecanoic acid:fatty acid omega-hydroxylase | NADPH + O2 + H+ + Palmitate -> H2O + NADP + 16-Hydroxypalmitate | endoplasmic_Reticulum_0 | 1.14.-.-, 1.14.13.- | LOC100501810 [GRMZM2G062151_T01] or LOC100192011 [GRMZM2G020500_T01] | -
cis 9 10 epoxystearate NADPH oxygen oxidoreductase 18 hydroxylating | NADPH + O2 + H+ + 8-(3-octyloxiran-2-yl)octanoate -> H2O + NADP + 18,9(10)-HEpSTA(1-) | cytosol_0 | 1.14.-.-, 1.14.13.- | LOC100501810 [GRMZM2G062151_T01] or LOC100192011 [GRMZM2G020500_T01] | -
cis 9 10 epoxystearate NADPH oxygen oxidoreductase 18 hydroxylating r0 | NADPH + O2 + H+ + 8-(3-octyloxiran-2-yl)octanoate -> H2O + NADP + 18,9(10)-HEpSTA(1-) | endoplasmic_Reticulum_0 | 1.14.-.-, 1.14.13.- | LOC100501810 [GRMZM2G062151_T01] or LOC100192011 [GRMZM2G020500_T01] | -
9,10-dihydroxystearate,NADPH:oxygen oxidoreductase (18-hydroxylating) | NADPH + O2 + H+ + 9,10-Dihydroxystearic acid -> H2O + NADP + 9,10,18-Trihydroxystearate | cytosol_0 | 1.14.-.-, 1.14.13.- | LOC100501810 [GRMZM2G062151_T01] or LOC100192011 [GRMZM2G020500_T01] | -
9,10-dihydroxystearate,NADPH:oxygen oxidoreductase (18-hydroxylating) | NADPH + O2 + H+ + 9,10-Dihydroxystearic acid -> H2O + NADP + 9,10,18-Trihydroxystearate | endoplasmic_Reticulum_0 | 1.14.-.-, 1.14.13.- | LOC100501810 [GRMZM2G062151_T01] or LOC100192011 [GRMZM2G020500_T01] | -

Genes: LOC100501810, LOC100192011